AGORA2 Escherichia coli EC1869: Glyoxylate and dicarboxylate metabolism
Organism: Escherichia coli EC1869
16 reactions and 34 genes.

1. 2-Hydroxy-3-oxoadipate glyoxylate-lyase (carboxylating) (2H3OGL)
   2-Hydroxy-3-oxoadipate + CO2 <-> 2-Oxoglutarate + glyoxylate + H+  (cytosol)
   Genes: ECEC1869_RS10750

2. glyoxalate carboligase (GLXCL), EC 4.1.1.47
   2 glyoxylate + H+ -> 2-Hydroxy-3-oxopropanoate + CO2  (cytosol)
   Genes: ECEC1869_RS22065 or WP_001096881.1
   MetaNetX MNXR2736

3. hydroxypyruvate isomerase (HPYRI), EC 5.3.1.22
   3-hydroxypyruvate <-> 2-Hydroxy-3-oxopropanoate  (cytosol)
   Genes: ECEC1869_RS22060 or WP_000943570.1
   MetaNetX MNXR3014

4. tartronate semialdehyde reductase irreversible (TRSAR)
   2-Hydroxy-3-oxopropanoate + H+ + NADH -> D-glycerate + NAD+  (cytosol)
   Genes: (ECEC1869_RS06390 or WP_001303675.1 or WP_000765822.1 or ECEC1869_RS22055) or (ECEC1869_RS06390 or WP_001303675.1 or WP_000765822.1 or ECEC1869_RS22055)

5. Glycerate Kinase (GLYCK2), EC 2.7.1.165, 2.7.1.31
   ATP + D-glycerate -> D-Glycerate 2-phosphate + ADP + H+  (cytosol)
   Genes: ECEC1869_RS14670 or ECEC1869_RS09745
   KEGG R08572; MetaNetX MNXR100329

6. tartronate semialdehyde reductase, NADP (TRSARry), EC 1.1.1.60
   2-Hydroxy-3-oxopropanoate + H+ + NADPH <-> D-glycerate + NADP+  (cytosol)
   Genes: (ECEC1869_RS22055 or ECEC1869_RS06390 or WP_001303675.1 or WP_000765822.1) or (WP_001303675.1 or WP_000765822.1 or ECEC1869_RS06390 or ECEC1869_RS22055)
   MetaNetX MNXR6034

7. Glyoxylate Oxidase (GLXO1)
   glyoxylate + H2O + NAD+ -> 2 H+ + NADH + oxalate(2-)  (cytosol)
   Genes: WP_001075665.1 or WP_000115947.1 or WP_001301920.1 or WP_000153502.1 or WP_000048659.1
   MetaNetX MNXR100304

8. Glyoxylate synthase, reversible (GLXS), EC 2.3.3.9
   CoA + H+ + L-malate <-> Acetyl-CoA + glyoxylate + H2O  (cytosol)
   Genes: 1005553.3.5067_44.peg
   MetaNetX MNXR3388

9. Formate Dehydrogenase (FDH), EC 1.2.1.2
   Formate + NAD+ -> CO2 + NADH  (cytosol)
   Genes: ECEC1869_RS15655 or (ECEC1869_RS15670 or ECEC1869_RS15665) or ECEC1869_RS15660 or ECEC1869_RS15545 or ECEC1869_RS02360 or ECEC1869_RS02355 or ECEC1869_RS02340
   Rhea 15988; KEGG R00519; MetaNetX MNXR99475

10. Glycolaldehyde dehydrogenase (GCALDDr), EC 1.2.1.21
   glycolaldehyde + H2O + NAD+ <-> glycolate + 2 H+ + NADH  (cytosol)
   Genes: ECEC1869_RS15930
   MetaNetX MNXR2565

11. lacaldehyde reductase (S-propane-1,2-diol forming) (LCARS), EC 1.1.1.77
   H+ + (S)-lactaldehyde + NADH <-> (S)-propane-1,2-diol + NAD+  (cytosol)
   Genes: (WP_000013588.1 or ECEC1869_RS08045) or (ECEC1869_RS08045 or WP_000013588.1)
   Rhea 15936; KEGG R02258; MetaNetX MNXR95714

12. Phosphoglycolate Phosphatase (PGLYCP), EC 3.1.3.18
   2-phosphonatoglycolate(3-) + H2O -> glycolate + phosphate  (cytosol)
   Genes: ECEC1869_RS05280 or WP_000032691.1
   MetaNetX MNXR4193

13. (R,R)-tartrate carboxy-lyase (D-glycerate-forming), irreversible (TARCGLYLi)
   H+ + L-tartrate -> CO2 + D-glycerate  (cytosol)
   Genes: ECEC1869_RS13855 and ECEC1869_RS13855

14. L(+)-tartrate dehydratase (TARTD), EC 4.2.1.32
   L-tartrate -> H2O + Oxaloacetate  (cytosol)
   Genes: ECEC1869_RS06685 or ECEC1869_RS06690
   MetaNetX MNXR8544

15. tartrate dehydrogenase (TARTRDH), EC 1.1.1.93
   NAD+ + L-tartrate <-> H+ + NADH + Oxaloglycolate  (cytosol)
   Genes: (ECEC1869_RS13855 and ECEC1869_RS13855) or (WP_000978495.1 or ECEC1869_RS13855)
   MetaNetX MNXR93883

16. meso-Tartaric acid:NAD+ oxidoreductase (TARTRDH2), EC 1.1.1.93
   NAD+ + meso-Tartrate <-> H+ + NADH + Oxaloglycolate  (cytosol)
   Genes: (ECEC1869_RS13855 and ECEC1869_RS13855) or (WP_000978495.1 or ECEC1869_RS13855)
   MetaNetX MNXR7120